Organism: Homo sapiens
Category: Metabolic

Description
A triglyceride (TG, triacylglycerol, TAG, or triacylglyceride) is an ester derived from glycerol and three fatty acids. Triglycerides are the main constituents of body fat in humans and other animals, as well as vegetable fat. They are also present in the blood to enable the bidirectional transference of adipose fat and blood glucose from the liver, and are a major component of human skin oils. (Wikipedia) De novo biosynthesis of triglycerides is also known as the phosphatidic acid pathway, and it is mainly associated with the liver and adipose tissue. All membrane-localized enzymes are coloured dark green in the image. First, dihydroxyacetone phosphate (or glycerone phosphate) from glycolysis is used by the cytosolic enzyme glycerol-3-phosphate dehydrogenase [NAD(+)] to synthesize sn-glycerol 3-phosphate. Second, the mitochondrial outer membrane enzyme glycerol-3-phosphate acyltransferase esterifies an acyl-group to the sn-1 position of sn-glycerol 3-phosphate to form 1-acyl-sn-glycerol 3-phosphate (lysophosphatidic acid or LPA). The next three steps are localized to the endoplasmic reticulum membrane. The enzyme 1-acyl-sn-glycerol-3-phosphate acyltransferase converts LPA into phosphatidic acid (1,2-diacyl-sn-glycerol 3-phosphate) by esterifying an acyl-group to the sn-2 position of the glycerol backbone. Next, magnesium-dependent phosphatidate phosphatase catalyzes the conversion of phosphatidic acid into diacylglycerol. Last, the enzyme diacylglycerol O-acyltransferase synthesizes triacylglycerol from diacylglycerol and a fatty acyl-CoA.

Proteins
Glycerol-3-phosphate acyltransferase 1, mitochondrial (GPAM, Q9HCL2); Glycerol-3-phosphate dehydrogenase [NAD(+)], cytoplasmic (GPD1, P21695); 1-acyl-sn-glycerol-3-phosphate acyltransferase alpha (AGPAT1, Q99943); Diacylglycerol O-acyltransferase 1 (DGAT1, O75907); Phosphatidate phosphatase LPIN1 (LPIN1, Q14693)

Metabolites
Anteisotridecanoyl-CoA; Coenzyme A; DG(21:0/i-19:0/0:0); Dihydroxyacetone phosphate; Glycerol 3-phosphate; Heneicosanoyl-CoA; Hydrogen Ion; Isononadecanoyl-CoA; LPA(21:0/0:0); NAD; NADH; PA(21:0/i-19:0); Phosphate; TG(21:0/i-19:0/a-13:0); Water

Steps
1. NADH + Dihydroxyacetone phosphate + Hydrogen Ion => NAD + Glycerol 3-phosphate; catalyst: Glycerol-3-phosphate dehydrogenase [NAD(+)], cytoplasmic (GPD1)
2. Heneicosanoyl-CoA + Glycerol 3-phosphate => Coenzyme A + LPA(21:0/0:0); catalyst: Glycerol-3-phosphate acyltransferase 1, mitochondrial (GPAM)
3. LPA(21:0/0:0) + Isononadecanoyl-CoA => Coenzyme A + PA(21:0/i-19:0); catalyst: 1-acyl-sn-glycerol-3-phosphate acyltransferase alpha (AGPAT1)
4. Water + PA(21:0/i-19:0) => DG(21:0/i-19:0/0:0) + Phosphate; catalyst: Phosphatidate phosphatase LPIN1 (LPIN1)
5. DG(21:0/i-19:0/0:0) + Anteisotridecanoyl-CoA => Coenzyme A + TG(21:0/i-19:0/a-13:0); catalyst: Diacylglycerol O-acyltransferase 1 (DGAT1)

Linked pathways
Glycolysis via Dihydroxyacetone phosphate

References
PMID 18238778, PMID 21873652, PMID 16214399, PMID 8944226, PMID 24549054, PMID 7772607, PMID 14702039, PMID 17974005

Pathway: De Novo Triacylglycerol Biosynthesis TG(21:0/i-19:0/a-13:0) (SMP0035878, PW036780)